SRR9205701.asm1 (Gibbons-Lab/2021_microbiome_course_data): Amino Acid Metabolism
Organism: an organism or community that the file does not name
30 reactions and 20 genes.
The model file names no subsystems; reactions are grouped by the subsystem or pathway that their identifiers have in BiGG, VMH, KEGG or MetaCyc, so a group may be only a fragment of its pathway.

1. 2-Acetolactate methylmutase
   (S)-2-Acetolactate => 2-Oxo-3-hydroxyisovalerate  (cytosol)
   Genes: k141_11_35

2. (R)-2,3-Dihydroxy-3-methylbutanoate:NADP+ oxidoreductase
   (R)-2,3-Dihydroxy-3-methylbutanoate + NADP+ <=> 2-Oxo-3-hydroxyisovalerate + H+ + NADPH  (cytosol)
   Genes: k141_11_35

3. 2 methylbutanal dehydrogenase acid forming
   2 methylbutyraldehyde + H2O + NAD+ <=> 2 methyl butanoic acid + 2 H+ + NADH  (cytosol)

4. Acetolactate synthase, EC 2.2.1.6
   (S)-2-Acetolactate + Thiamine diphosphate <=> Hydroxy ethyl Thiamin diphosphate + Pyruvate  (cytosol)
   Genes: k141_11_33

5. O3-Acetyl-L-serine acetate-lyase (adding hydrogen sulfide)
   O-Acetyl-L-serine + Reduced thioredoxin + Thiosulfate => Acetate + L-Cysteine + Sulfite + Oxidized thioredoxin + H+  (cytosol)
   Genes: k141_21_123

6. L-alanine dehydrogenase, EC 1.4.1.1
   L-Alanine + H2O + NAD+ => H+ + NADH + Ammonium + Pyruvate  (cytosol)
   Genes: k141_71_228

7. Aspartate-semialdehyde dehydrogenase
   4-Phospho-L-aspartate + NADPH + H+ <=> L-Aspartate 4-semialdehyde + NADP+ + Phosphate  (cytosol)
   Genes: k141_44_79

8. Carboxyspermidine dehydrogenase, EC 1.5.1.43
   L-Aspartate 4-semialdehyde + H+ + NADPH + Putrescine => Carboxyspermidine + H2O + NADP+  (cytosol)
   Genes: k141_36_8

9. Carboxynorspermidine decarboxylase, EC 4.1.1.96
   Carboxyspermidine + H+ => CO2 + Spermidine  (cytosol)
   Genes: k141_36_10

10. Carbamoyl-phosphate synthase (glutamine-hydrolysing)
   2 ATP + L-Glutamine + H2O + Bicarbonate => 2 ADP + Carbamoyl phosphate + L-Glutamate + 2 H+ + Phosphate  (cytosol)
   Genes: k141_21_43 and k141_21_44

11. Chorismate synthase
   5-O-(1-Carboxyvinyl)-3-phosphoshikimate => Chorismate + Phosphate  (cytosol)
   Genes: k141_7_17

12. Homocitrate synthase
   Acetyl-CoA + 2-Oxoglutarate + H2O + 2 H+ => CoA + 2 Hydroxybutane 1 2 4 tricarboxylate C7H7O7  (cytosol)
   Genes: k141_11_25

13. Homoserine kinase
   ATP + L-Homoserine => ADP + O-Phospho-L-homoserine + H+  (cytosol)
   Genes: k141_11_31

14. 3-isopropylmalate dehydrogenase
   3-Carboxy-2-hydroxy-4-methylpentanoate + NAD+ => (2S)-2-isopropyl-3-oxosuccinate + H+ + NADH  (cytosol)
   Genes: k141_11_29

15. (2S)-2-isopropyl-3-oxosuccinate decarboxylation (spontaneous)
   (2S)-2-isopropyl-3-oxosuccinate + H+ => 4-Methyl-2-oxopentanoate + CO2  (cytosol)

16. L-Aspartate 2-oxoglutarate aminotransferase
   L-Arogenate + Oxaloacetate <=> L-Aspartate + Prephenate + H+  (cytosol)
   Genes: k141_31_30

17. Argininosuccinate synthase, reversible
   L-Aspartate + ATP + L-Citrulline => AMP + N(omega)-(L-Arginino)succinate + Diphosphate + H+  (cytosol)
   Genes: k141_55_143

18. L-Histidinol NAD oxidoreductase
   L-Histidinol + NAD+ => H+ + L-Histidinal + NADH  (cytosol)
   Genes: k141_31_29

19. L-Histidinal NAD oxidoreductase
   H2O + L-Histidinal + NAD+ => 2 H+ + L-Histidine + NADH  (cytosol)
   Genes: k141_31_29

20. Ornithine cyclodeaminase
   Ornithine => Ammonium + L-Proline  (cytosol)
   Genes: k141_55_152

21. Phosphoribosyl-ATP pyrophosphatase
   H2O + 1-(5-Phosphoribosyl)-ATP => Diphosphate + 1-(5-Phosphoribosyl)-AMP + H+  (cytosol)
   Genes: k141_31_35

22. 2 oxobutanoyl coa phosphotransacetylation
   2-Methylbutanoyl-CoA + Phosphate => 2 methylbutanoyl p + CoA  (cytosol)

23. 2 methylbutanoyl p acyl kinase
   2 methylbutanoyl p + ADP => 2 methyl butanoic acid + ATP  (cytosol)
   Genes: k141_7_61

24. Isovaleryl coa phosphotransacetylation
   Isovaleryl-CoA + Phosphate => CoA + Isovaleryl phosphate  (cytosol)

25. Isovaleryl p acyl kinase
   ADP + Isovaleryl phosphate => 3 methylbutanoic acid + ATP  (cytosol)
   Genes: k141_7_61

26. Isobutyryl phosphotransacetylase
   Isobutyryl-CoA + Phosphate => CoA + Isobutyryl phosphate  (cytosol)

27. Isobutyryl p acyl kinase
   ADP + Isobutyryl phosphate => 2 methylpropanoic acid + ATP  (cytosol)
   Genes: k141_7_61

28. 2 methylpropanoic acid transport H symport
   2 methylpropanoic acid [cytosol] + H+ [cytosol] <=> 2 methylpropanoic acid [extracellular space] + H+ [extracellular space]

29. Phospho-threonine phosphatase
   H2O + L-Threonine O-3-phosphate <=> Phosphate + L-Threonine  (cytosol)

30. Shikimate kinase
   ATP + Shikimate => ADP + Shikimate 5-phosphate + H+  (cytosol)
   Genes: k141_31_174

Genes: k141_11_35, k141_7_61, k141_11_33, k141_21_123, k141_71_228, k141_55_143, k141_44_79, k141_21_43, k141_21_44, k141_7_17, k141_36_10, k141_36_8, k141_11_25, k141_11_31, k141_11_29, k141_31_30, k141_31_29, k141_55_152, k141_31_35, k141_31_174